One subsystem of AGORA2 Pseudomonas fluorescens Q8r1 96, a genome-scale metabolic model of Pseudomonas fluorescens Q8r1 96, version 2.01: 11 reactions and 18 genes.
Reactions are grouped by the subsystem they have in other AGORA2 strains.

- Muconolactone <-> 5-Oxo-4,5-dihydrofuran-2-acetate in the cytoplasm. 2-Oxo-2,5-dihydrofuran-5-acetate delta3-delat2-isomerase (EC 5.3.3.4), encoded by PFLQ8_RS14150. MetaNetX MNXR3657.
- 5-Oxo-4,5-dihydrofuran-2-acetate + H2O -> 3-Oxoadipate + H+ in the cytoplasm. 3-oxoadipate enol-lactone hydrolase (EC 3.1.1.24), encoded by PFLQ8_RS19725 or PFLQ8_RS21770. MetaNetX MNXR4008.
- 2-Hydroxymuconate <-> 4-Oxalocrotonate in the cytoplasm. 4-oxalocrotonate tautomerase (EC 5.3.2.6), encoded by PFLQ8_RS04260 or PFLQ8_RS12530. MetaNetX MNXR59574.
- Protocatechuate + O2 -> 3-Carboxy-cis,cis-muconate + 2 H+ in the cytoplasm. protocatechuate 3,4-dioxygenase (EC 1.13.11.3), encoded by PFLQ8_RS02525 or PFLQ8_RS21785 or PFLQ8_RS02530 or PFLQ8_RS21790. MetaNetX MNXR4119.
- 2-Carboxy-2,5-dihydro-5-oxofuran-2-acetate <-> 3-Carboxy-cis,cis-muconate + H+ in the cytoplasm. 2-Carboxy-2,5-dihydro-5-oxofuran-2-acetate lyase (decyclizing) (EC 5.5.1.2), encoded by PFLQ8_RS21775. MetaNetX MNXR3655.
- benzoate + H+ + NADH + O2 -> cis-1,2-dihydroxycyclohexa-3,5-diene-1-carboxylate + NAD+ in the cytoplasm. benzoate 1,2-dioxygenase (EC 1.14.12.10), encoded by PFLQ8_RS14130 or PFLQ8_RS14135. MetaNetX MNXR986.
- cis-1,2-dihydroxycyclohexa-3,5-diene-1-carboxylate + NAD+ -> Catechol + CO2 + H+ + NADH in the cytoplasm. 1,2-dihydrodihydroxybenzoate dehydrogenase (EC 1.3.1.25), encoded by PFLQ8_RS14120. MetaNetX MNXR989.
- Catechol + O2 -> cis,cis-Muconate + H+ in the cytoplasm. catechol 1,2-dioxygenase (EC 1.13.11.1), encoded by PFLQ8_RS14145. MetaNetX MNXR1048.
- cis,cis-Muconate + H+ <-> mucolactone in the cytoplasm. muconate cycloisomerase (EC 5.5.1.1), encoded by PFLQ8_RS14155. MetaNetX MNXR3656.
- benzoate + H+ + NADPH + O2 -> cis-1,2-dihydroxycyclohexa-3,5-diene-1-carboxylate + NADP+ in the cytoplasm. Benzoate 1,2-dioxygenase, NADP (EC 1.14.12.10), encoded by PFLQ8_RS14130 or PFLQ8_RS14135. MetaNetX MNXR16233.
- 2-Carboxy-2,5-dihydro-5-oxofuran-2-acetate + H+ -> 5-Oxo-4,5-dihydrofuran-2-acetate + CO2 in the cytoplasm. 4-carboxymuconolactone decarboxylase (EC 4.1.1.44), encoded by PFLQ8_RS14660 or PFLQ8_RS21765 or PFLQ8_RS23935. MetaNetX MNXR228.

Genes: PFLQ8_RS14150, PFLQ8_RS04260, PFLQ8_RS12530, PFLQ8_RS02525, PFLQ8_RS21785, PFLQ8_RS02530, PFLQ8_RS21790, PFLQ8_RS14130, PFLQ8_RS14135, PFLQ8_RS14120, PFLQ8_RS14145, PFLQ8_RS14660, PFLQ8_RS21765, PFLQ8_RS23935, PFLQ8_RS14155, PFLQ8_RS19725, PFLQ8_RS21770, PFLQ8_RS21775

Subsystem: Benzoate degradation